A KEGG organism pathway
Organism: Nonlabens ponticola (Prokaryotes > Bacteria > Bacteroidota > Nonlabens)
The steps and any description are KEGG's general ones. This genome's genes are matched to them by orthology.
Only part of this genome's gene assignments is listed here.

Reactions
  IMP => Inosine. IMP + H2O <=> Inosine + Orthophosphate (R01126, EC 3.1.3.5). Catalysed by 5'/3'-nucleotidase: surE (EJ995_04925).
  AMP => Adenosine. AMP + H2O <=> Adenosine + Orthophosphate (R00183, EC 3.1.3.5). Catalysed by 5'/3'-nucleotidase: surE.
  AMP <=> ADP. ATP + AMP <=> 2 ADP (R00127, EC 2.7.4.3). Catalysed by adenylate kinase: EJ995_05070.
  IMP => Xanthosine 5'-phosphate. IMP + NAD+ + H2O <=> Xanthosine 5'-phosphate + NADH + H+ (R01130, EC 1.1.1.205). Catalysed by IMP dehydrogenase: guaB (EJ995_06235).
  GMP => Guanosine. GMP + H2O <=> Guanosine + Orthophosphate (R01227, EC 3.1.3.5). Catalysed by 5'/3'-nucleotidase: surE.
  dGTP => Deoxyguanosine. dGTP + H2O <=> Deoxyguanosine + Triphosphate (R01856, EC 3.1.5.1). Catalysed by dGTPase: dgt (EJ995_01365).
  dGMP => Deoxyguanosine. dGMP + H2O <=> Deoxyguanosine + Orthophosphate (R01968, EC 3.1.3.5). Catalysed by 5'/3'-nucleotidase: surE.
  Uracil => UMP. UMP + Diphosphate <=> Uracil + 5-Phospho-alpha-D-ribose 1-diphosphate (R00966, EC 2.4.2.9). Catalysed by pyrimidine operon attenuation protein / uracil phosphoribosyltransferase: EJ995_11850.
  UMP => Uridine. UMP + H2O <=> Uridine + Orthophosphate (R00963, EC 3.1.3.5). Catalysed by 5'/3'-nucleotidase: surE.
  Uridine => UMP. ATP + Uridine <=> ADP + UMP (R00964, EC 2.7.1.48). Catalysed by uridine kinase: EJ995_09525.
  Uridine => UMP. GTP + Uridine <=> GDP + UMP (R00968, EC 2.7.1.48). Catalysed by uridine kinase: EJ995_09525.
  CMP => Cytidine. CMP + H2O <=> Cytidine + Orthophosphate (R00511, EC 3.1.3.5). Catalysed by 5'/3'-nucleotidase: surE.
  Cytidine => CMP. ATP + Cytidine <=> ADP + CMP (R00513, EC 2.7.1.48). Catalysed by uridine kinase: EJ995_09525.
  Cytidine => CMP. GTP + Cytidine <=> GDP + CMP (R00517, EC 2.7.1.48). Catalysed by uridine kinase: EJ995_09525.
  Cytidine => Uridine. Cytidine + H2O <=> Uridine + Ammonia (R01878, EC 3.5.4.5). Catalysed by cytidine deaminase: cdd (EJ995_05040).
  dCMP => dUMP. dCMP + H2O <=> dUMP + Ammonia (R01663, EC 3.5.4.12). Catalysed by dCMP deaminase: EJ995_04400.
  dUMP => Deoxyuridine. dUMP + H2O <=> Deoxyuridine + Orthophosphate (R02102, EC 3.1.3.5). Catalysed by 5'/3'-nucleotidase: surE.
  Deoxyuridine => dUMP. ATP + Deoxyuridine <=> ADP + dUMP (R02099, EC 2.7.1.21). Catalysed by thymidine kinase: EJ995_02690.
  dCMP => Deoxycytidine. dCMP + H2O <=> Deoxycytidine + Orthophosphate (R01664, EC 3.1.3.5). Catalysed by 5'/3'-nucleotidase: surE.
  Deoxycytidine => dCMP. ATP + Deoxycytidine <=> ADP + dCMP (R01666, EC 2.7.1.74). Catalysed by deoxyadenosine/deoxycytidine kinase: EJ995_04040.
  Deoxycytidine => Deoxyuridine. Deoxycytidine + H2O <=> Deoxyuridine + Ammonia (R02485, EC 3.5.4.5). Catalysed by cytidine deaminase: cdd.
  dTMP => Thymidine. dTMP + H2O <=> Thymidine + Orthophosphate (R01569, EC 3.1.3.5). Catalysed by 5'/3'-nucleotidase: surE.
  Thymidine => dTMP. ATP + Thymidine <=> ADP + dTMP (R01567, EC 2.7.1.21). Catalysed by thymidine kinase: EJ995_02690.
  dTTP => dTMP. dTTP + H2O <=> dTMP + Diphosphate (R11323, EC 3.6.1.-). Catalysed by nucleoside triphosphate pyrophosphatase: maf (EJ995_09110).
  Xanthosine 5'-phosphate => Xanthosine. Xanthosine 5'-phosphate + H2O <=> Xanthosine + Orthophosphate (R02719, EC 3.1.3.5). Catalysed by 5'/3'-nucleotidase: surE.
  UTP => UMP. UTP + H2O <=> UMP + Diphosphate (R00662, EC 3.6.1.-). Catalysed by nucleoside triphosphate pyrophosphatase: maf.
  CTP => CMP. CTP + H2O <=> CMP + Diphosphate (R00515, EC 3.6.1.-). Catalysed by nucleoside triphosphate pyrophosphatase: maf.
  2'-Deoxyinosine 5'-phosphate => Deoxyinosine. 2'-Deoxyinosine 5'-phosphate + H2O <=> Deoxyinosine + Orthophosphate (R12958, EC 3.1.3.5). Catalysed by 5'/3'-nucleotidase: surE.
  dAMP <=> dADP. ATP + dAMP <=> ADP + dADP (R01547, EC 2.7.4.3). Catalysed by adenylate kinase: EJ995_05070.
  dAMP => Deoxyadenosine. dAMP + H2O <=> Deoxyadenosine + Orthophosphate (R02088, EC 3.1.3.5). Catalysed by 5'/3'-nucleotidase: surE.
  Deoxyadenosine => dAMP. ATP + Deoxyadenosine <=> ADP + dAMP (R02089, EC 2.7.1.76). Catalysed by deoxyadenosine/deoxycytidine kinase: EJ995_04040.

The pathway described above: Nucleotide metabolism - Nonlabens ponticola
KEGG pathway noj01232
Class: Pathway map

Modules complete in this genome
  Adenine ribonucleotide biosynthesis, IMP => ADP,ATP (M00049)
